Transport, extracellular in Staphylococcus warneri SG1 (part 1 of 3)
Subsystem of AGORA2 Staphylococcus warneri SG1, a genome-scale metabolic model of Staphylococcus warneri SG1, version 2.01. It holds 513 reactions and 151 genes.

reaction | equation | compartment | EC | gene rule | PMID
1,2 diacylglycerol transport (extracellular to cytoplasm, n-C18:0) | 1,2-Diacyl-sn-glycerol (dioctadecanoyl, n-C18:0) [extracellular space] -> 1,2-Diacyl-sn-glycerol (dioctadecanoyl, n-C18:0) [cytosol] | several | - | - | -
Transport of D-Glucuronate (in),1-hydroxy S-ibuprofen-glucuronide | 1-hydroxy S-ibuprofen-glucuronide [extracellular space] -> 1-hydroxy S-ibuprofen-glucuronide [cytosol] | several | - | 1194526.3.2292_58.peg | -
beta-glucuronidase reaction product export,1-hydroxy S-ibuprofen | 1-hydroxy S-ibuprofen [cytosol] -> 1-hydroxy S-ibuprofen [extracellular space] | several | - | - | -
transport of D-Glucuronate 1-OH-midazolam-glucuronide | 1-OH-midazolam-glucuronide [extracellular space] -> 1-OH-midazolam-glucuronide [cytosol] | several | - | 1194526.3.2292_58.peg | -
beta-glucuronidase reaction product export 1-OH-midazolam | 1-OH-midazolam [cytosol] -> 1-OH-midazolam [extracellular space] | several | - | - | -
meso-2,6-Diaminoheptanedioate transport via proton symport, reversible | meso-2,6-Diaminoheptanedioate [extracellular space] + proton [extracellular space] <-> meso-2,6-Diaminoheptanedioate [cytosol] + proton [cytosol] | several | - | - | -
transport of D-Glucuronate 2-hydroxy-atorvastatin-acyl-glucuronide | 2-hydroxy-atorvastatin-acyl-glucuronide [extracellular space] -> 2-hydroxy-atorvastatin-acyl-glucuronide [cytosol] | several | - | 1194526.3.2292_58.peg | -
beta-glucuronidase reaction product export 2-hydroxy-atorvastatin-acid / ortho-hydroxy-atorvastatin acid | 2-hydroxy-atorvastatin-acid / ortho-hydroxy-atorvastatin acid [cytosol] -> 2-hydroxy-atorvastatin-acid / ortho-hydroxy-atorvastatin acid [extracellular space] | several | - | - | -
transport of D-Glucuronate 2-hydroxy-atorvastatin-lactone-glucuronide | 2-hydroxy-atorvastatin-lactone-glucuronide [extracellular space] -> 2-hydroxy-atorvastatin-lactone-glucuronide [cytosol] | several | - | 1194526.3.2292_58.peg | -
beta-glucuronidase reaction product export 2-hydroxy-atorvastatin-lactone / ortho-hydroxy-atorvastatin lactone | 2-hydroxy-atorvastatin-lactone / ortho-hydroxy-atorvastatin lactone [cytosol] -> 2-hydroxy-atorvastatin-lactone / ortho-hydroxy-atorvastatin lactone [extracellular space] | several | - | - | -
Transport of D-Glucuronate (in),2-hydroxy S-ibuprofen-glucuronide | 2-hydroxy S-ibuprofen-glucuronide [extracellular space] -> 2-hydroxy S-ibuprofen-glucuronide [cytosol] | several | - | 1194526.3.2292_58.peg | -
beta-glucuronidase reaction product export,2-hydroxy-S-ibuprofen | 2-hydroxy-S-ibuprofen [cytosol] -> 2-hydroxy-S-ibuprofen [extracellular space] | several | - | - | -
transport of D-Glucuronate 2-Hydroxy Carbamazepine Glucuronide | 2-Hydroxy Carbamazepine Glucuronide [extracellular space] -> 2-Hydroxy Carbamazepine Glucuronide [cytosol] | several | - | 1194526.3.2292_58.peg | -
beta-glucuronidase reaction product export 2-Hydroxycarbamazepine | 2-Hydroxycarbamazepine [cytosol] -> 2-Hydroxycarbamazepine [extracellular space] | several | - | - | -
transport of D-Glucuronate 2-Hydroxymetronidazole Glucuronide | 2-Hydroxymetronidazole Glucuronide [extracellular space] -> 2-Hydroxymetronidazole Glucuronide [cytosol] | several | - | 1194526.3.2292_58.peg | -
beta-glucuronidase reaction product export 2-Hydroxymetronidazole | 2-Hydroxymetronidazole [cytosol] -> 2-Hydroxymetronidazole [extracellular space] | several | - | - | -
Transport of D-Glucuronate (in),3-hydroxy S-ibuprofen-glucuronide | 3-hydroxy S-ibuprofen-glucuronide [extracellular space] -> 3-hydroxy S-ibuprofen-glucuronide [cytosol] | several | - | 1194526.3.2292_58.peg | -
beta-glucuronidase reaction product export,3-hydroxy S-ibuprofen | 3-hydroxy S-ibuprofen [cytosol] -> 3-hydroxy S-ibuprofen [extracellular space] | several | - | - | -
beta-glucuronidase reaction product export 3-methoxy-acetaminophen | 3-methoxy-acetaminophen [cytosol] -> 3-methoxy-acetaminophen [extracellular space] | several | - | - | -
3-Methyl-2-oxopentanoate transport via proton symport reversible | 3-methyl-2-oxopentanoate [extracellular space] + proton [extracellular space] <-> 3-methyl-2-oxopentanoate [cytosol] + proton [cytosol] | several | - | - | -
transport of D-Glucuronate 3-Hydroxy Carbamazepine Glucuronide | 3-Hydroxy Carbamazepine Glucuronide [extracellular space] -> 3-Hydroxy Carbamazepine Glucuronide [cytosol] | several | - | 1194526.3.2292_58.peg | -
beta-glucuronidase reaction product export 3-Hydroxycarbamazepine | 3-Hydroxycarbamazepine [cytosol] -> 3-Hydroxycarbamazepine [extracellular space] | several | - | - | -
transport of D-Glucuronate 3-Hydroxydesloratadine Glucuronide | 3-Hydroxydesloratadine Glucuronide [extracellular space] -> 3-Hydroxydesloratadine Glucuronide [cytosol] | several | - | 1194526.3.2292_58.peg | -
beta-glucuronidase reaction product export 3-Hydroxydesloratadine | 3-Hydroxydesloratadine [cytosol] -> 3-Hydroxydesloratadine [extracellular space] | several | - | - | -
transport of D-Glucuronate 3-Hydroxy N-Desethylamiodarone Glucuronide (3-Hydroxy_MDEA_Glc) (M15) | 3-Hydroxy N-Desethylamiodarone Glucuronide (3-Hydroxy_MDEA_Glc) (M15) [extracellular space] -> 3-Hydroxy N-Desethylamiodarone Glucuronide (3-Hydroxy_MDEA_Glc) (M15) [cytosol] | several | - | 1194526.3.2292_58.peg | -
beta-glucuronidase reaction product export 3-Hydroxy N-Desethylamiodarone (3-Hydroxy_MDEA) (M8) | 3-Hydroxy N-Desethylamiodarone (3-Hydroxy_MDEA) (M8) [cytosol] -> 3-Hydroxy N-Desethylamiodarone (3-Hydroxy_MDEA) (M8) [extracellular space] | several | - | - | -
transport of D-Glucuronate 3-Hydroxymorphinan O-Glucuronide | 3-Hydroxymorphinan O-Glucuronide [extracellular space] -> 3-Hydroxymorphinan O-Glucuronide [cytosol] | several | - | 1194526.3.2292_58.peg | -
beta-glucuronidase reaction product export 3-Hydroxymorphinan | 3-Hydroxymorphinan [cytosol] -> 3-Hydroxymorphinan [extracellular space] | several | - | - | -
4-aminobenzoic acid transport via proton symport | 4-Aminobenzoate [extracellular space] + proton [extracellular space] -> 4-Aminobenzoate [cytosol] + proton [cytosol] | several | - | - | -
transport of D-Glucuronate 4-Dehydroxytempol 1-O-Glucuronide | 4-Dehydroxytempol 1-O-Glucuronide [extracellular space] -> 4-Dehydroxytempol 1-O-Glucuronide [cytosol] | several | - | 1194526.3.2292_58.peg | -
beta-glucuronidase reaction product export 4-Dehydroxytempol | 4-Dehydroxytempol [cytosol] -> 4-Dehydroxytempol [extracellular space] | several | - | - | -
4-Hydroxybenzoate transport via proton symport | 4-hydroxybenzoate [extracellular space] + proton [extracellular space] <-> 4-hydroxybenzoate [cytosol] + proton [cytosol] | several | - | - | -
transport of D-Glucuronate 4-OH-midazolam-glucuronide | 4-OH-midazolam-glucuronide [extracellular space] -> 4-OH-midazolam-glucuronide [cytosol] | several | - | 1194526.3.2292_58.peg | -
beta-glucuronidase reaction product export 4-OH-midazolam | 4-OH-midazolam [cytosol] -> 4-OH-midazolam [extracellular space] | several | - | - | -
transport of D-Glucuronate 4-Hydroxydiclofenac Glucuronide | 4-Hydroxydiclofenac Glucuronide [extracellular space] -> 4-Hydroxydiclofenac Glucuronide [cytosol] | several | - | 1194526.3.2292_58.peg | -
beta-glucuronidase reaction product export 4-Hydroxydiclofenac | 4-Hydroxydiclofenac [cytosol] -> 4-Hydroxydiclofenac [extracellular space] | several | - | - | -
transport of D-Glucuronate 4-Hydroxybenzyl Ketoprofen Glucuronide | 4-Hydroxybenzyl Ketoprofen Glucuronide [extracellular space] -> 4-Hydroxybenzyl Ketoprofen Glucuronide [cytosol] | several | - | 1194526.3.2292_58.peg | -
beta-glucuronidase reaction product export 4-Hydroxybenzyl Ketoprofen | 4-Hydroxybenzyl Ketoprofen [cytosol] -> 4-Hydroxybenzyl Ketoprofen [extracellular space] | several | - | - | -
transport of D-Glucuronate 4-Hydroxy Levamisole Glucuronide | 4-Hydroxy Levamisole Glucuronide [extracellular space] -> 4-Hydroxy Levamisole Glucuronide [cytosol] | several | - | 1194526.3.2292_58.peg | -
beta-glucuronidase reaction product export 4-Hydroxy Levamisole (M1) | 4-Hydroxy Levamisole (M1) [cytosol] -> 4-Hydroxy Levamisole (M1) [extracellular space] | several | - | - | -
transport of D-Glucuronate 4-Hydroxymethamphetamine Glucuronide | 4-Hydroxymethamphetamine Glucuronide [extracellular space] -> 4-Hydroxymethamphetamine Glucuronide [cytosol] | several | - | 1194526.3.2292_58.peg | -
beta-glucuronidase reaction product export 4-Hydroxymethamphetamine | 4-Hydroxymethamphetamine [cytosol] -> 4-Hydroxymethamphetamine [extracellular space] | several | - | - | -
transport of D-Glucuronate 4-Hydroxypropranolol Glucuronide | 4-Hydroxypropranolol Glucuronide [extracellular space] -> 4-Hydroxypropranolol Glucuronide [cytosol] | several | - | 1194526.3.2292_58.peg | -
beta-glucuronidase reaction product export 4-Hydroxypropanolol | 4-Hydroxypropanolol [cytosol] -> 4-Hydroxypropanolol [extracellular space] | several | - | - | -
transport of D-Glucuronate 4-Hydroxy Triazolam Glucuronide | 4-Hydroxy Triazolam Glucuronide [extracellular space] -> 4-Hydroxy Triazolam Glucuronide [cytosol] | several | - | 1194526.3.2292_58.peg | -
beta-glucuronidase reaction product export 4-Hydroxytriazolam | 4-Hydroxytriazolam [cytosol] -> 4-Hydroxytriazolam [extracellular space] | several | - | - | -
transport of D-Glucuronate 4-Hydroxyvoriconazole Glucuronide | 4-Hydroxyvoriconazole Glucuronide [extracellular space] -> 4-Hydroxyvoriconazole Glucuronide [cytosol] | several | - | 1194526.3.2292_58.peg | -
beta-glucuronidase reaction product export 4-Hydroxyvoriconazole | 4-Hydroxyvoriconazole [cytosol] -> 4-Hydroxyvoriconazole [extracellular space] | several | - | - | -
5-aminosalicylic acid permease | 5-Aminosalicylic Acid (Mesalamine) [extracellular space] <-> 5-Aminosalicylic Acid (Mesalamine) [cytosol] | several | - | - | -
transport of D-Glucuronate 5-hydroxy-fluvastatin-glucuronide | 5-hydroxy-fluvastatin-glucuronide [extracellular space] -> 5-hydroxy-fluvastatin-glucuronide [cytosol] | several | - | 1194526.3.2292_58.peg | -
beta-glucuronidase reaction product export 5-hydroxy-fluvastatin | 5-hydroxy-fluvastatin [cytosol] -> 5-hydroxy-fluvastatin [extracellular space] | several | - | - | -
transport of D-Glucuronate 5-Hydroxy-Sulfapyridine-O-Glucuronide | 5-Hydroxy-Sulfapyridine-O-Glucuronide [extracellular space] -> 5-Hydroxy-Sulfapyridine-O-Glucuronide [cytosol] | several | - | 1194526.3.2292_58.peg | -
beta-glucuronidase reaction product export 5-Hydroxy-Sulfapyridine | 5-Hydroxy-Sulfapyridine [cytosol] -> 5-Hydroxy-Sulfapyridine [extracellular space] | several | - | - | -
transport of D-Glucuronate 6-beta-OH-gliclazide-glucuronide | 6-beta-OH-gliclazide-glucuronide [extracellular space] -> 6-beta-OH-gliclazide-glucuronide [cytosol] | several | - | 1194526.3.2292_58.peg | -
beta-glucuronidase reaction product export 6-beta-OH-gliclazide | 6-beta-OH-gliclazide [cytosol] -> 6-beta-OH-gliclazide [extracellular space] | several | - | - | -
transport of D-Glucuronate 6-hydroxy-fluvastatin-glucuronide | 6-hydroxy-fluvastatin-glucuronide [extracellular space] -> 6-hydroxy-fluvastatin-glucuronide [cytosol] | several | - | 1194526.3.2292_58.peg | -
beta-glucuronidase reaction product export 6-hydroxy-fluvastatin | 6-hydroxy-fluvastatin [cytosol] -> 6-hydroxy-fluvastatin [extracellular space] | several | - | - | -
Transport of D-Glucuronate (in),7-beta-OH-gliclazide-glucuronide | 7-beta-OH-gliclazide-glucuronide [extracellular space] -> 7-beta-OH-gliclazide-glucuronide [cytosol] | several | - | 1194526.3.2292_58.peg | -
beta-glucuronidase reaction product export,7-beta-OH-gliclazide | 7-beta-OH-gliclazide [cytosol] -> 7-beta-OH-gliclazide [extracellular space] | several | - | - | -
transport of D-Glucuronate 7-hydroxy-Efavirenz Glucuronide | 7-hydroxy-Efavirenz Glucuronide [extracellular space] -> 7-hydroxy-Efavirenz Glucuronide [cytosol] | several | - | 1194526.3.2292_58.peg | -
beta-glucuronidase reaction product export 7-hydroxy-Efavirenz | 7-hydroxy-Efavirenz [cytosol] -> 7-hydroxy-Efavirenz [extracellular space] | several | - | - | -
transport of D-Glucuronate 8 14-Dihydroxyefavirenz Glucuronide | 8,14-Dihydroxyefavirenz Glucuronide [extracellular space] -> 8,14-Dihydroxyefavirenz Glucuronide [cytosol] | several | - | 1194526.3.2292_58.peg | -
beta-glucuronidase reaction product export 8 14-Dihydroxyefavirenz | 8,14-Dihydroxyefavirenz [cytosol] -> 8,14-Dihydroxyefavirenz [extracellular space] | several | - | - | -
transport of D-Glucuronate 8-hydroxy-Efavirenz Glucuronide | 8-hydroxy-Efavirenz Glucuronide [extracellular space] -> 8-hydroxy-Efavirenz Glucuronide [cytosol] | several | - | 1194526.3.2292_58.peg | -
beta-glucuronidase reaction product export 8-hydroxy-Efavirenz | 8-hydroxy-Efavirenz [cytosol] -> 8-hydroxy-Efavirenz [extracellular space] | several | - | - | -
N-Acetyl-5-Aminosalicylic Acid permease | N-Acetyl-5-Aminosalicylic Acid [cytosol] <-> N-Acetyl-5-Aminosalicylic Acid [extracellular space] | several | - | - | -
N-Acetyl-D-glucosamine transport via PEP:Pyr PTS | N-acetyl-D-glucosamine [extracellular space] + Phosphoenolpyruvate [cytosol] -> N-acetyl-D-glucosamine 6-phosphate(2-) [cytosol] + Pyruvate [cytosol] | several | 2.7.1.69 | g.31042.CDS.1237 and g.31042.CDS.1913 and g.31042.CDS.1757 and g.31042.CDS.1757 | -
Transport of Pyruvate Reversible via Proton Symport | proton [extracellular space] + Pyruvate [extracellular space] <-> proton [cytosol] + Pyruvate [cytosol] | several | - | - | -
N-Acetylisoniazid permease | N-Acetylisoniazid [cytosol] <-> N-Acetylisoniazid [extracellular space] | several | - | - | -
transport of D-Glucuronate Acetaminophen glucuronide | Acetaminophen glucuronide [extracellular space] -> Acetaminophen glucuronide [cytosol] | several | - | 1194526.3.2292_58.peg | -
transport of D-Glucuronate Acetaminophen Glucuronide | Acetaminophen Glucuronide [extracellular space] -> Acetaminophen Glucuronide [cytosol] | several | - | 1194526.3.2292_58.peg | -
beta-glucuronidase reaction product export Acetaminophen | acetaminophen/ paracetamol [cytosol] -> acetaminophen/ paracetamol [extracellular space] | several | - | - | -
R acetoin diffusion | (R)-Acetoin [extracellular space] <-> (R)-Acetoin [cytosol] | several | - | - | -
transport of D-Glucuronate Acetyl 4-Aminobenzoylglycine Glucuronide | Acetyl 4-Aminobenzoylglycine Glucuronide [extracellular space] -> Acetyl 4-Aminobenzoylglycine Glucuronide [cytosol] | several | - | 1194526.3.2292_58.peg | -
beta-glucuronidase reaction product export Acetyl 4-Aminobenzoylglycine | Acetyl 4-Aminobenzoylglycine [cytosol] -> Acetyl 4-Aminobenzoylglycine [extracellular space] | several | - | - | -
acetate transporter | Acetate [extracellular space] <-> Acetate [cytosol] | several | - | - | -
Adenosine Transport Cnt3 | Adenosine [extracellular space] + proton [extracellular space] <-> Adenosine [cytosol] + proton [cytosol] | several | - | g.31042.CDS.2274 | -
Adenosylcobalamin transport via ABC system | Adenosylcobalamin [extracellular space] + ATP [cytosol] + Water [cytosol] -> Adenosylcobalamin [cytosol] + ADP [cytosol] + proton [cytosol] + hydrogenphosphate [cytosol] | several | - | 1194526.3.2049_55.peg | -
2-oxoglutarate reversible transport via symport | 2-Oxoglutarate [extracellular space] + proton [extracellular space] <-> 2-Oxoglutarate [cytosol] + proton [cytosol] | several | - | g.31042.CDS.654 or g.31042.CDS.2084 | -
L-alanyl-L-aspartate transport via ABC system | L-alanyl-L-aspartate [extracellular space] + ATP [cytosol] + Water [cytosol] -> ADP [cytosol] + L-alanyl-L-aspartate [cytosol] + proton [cytosol] + hydrogenphosphate [cytosol] | several | - | (g.31042.CDS.620 or g.31042.CDS.1180) or g.31042.CDS.1675 or g.31042.CDS.1281 or g.31042.CDS.12 or (g.31042.CDS.1687 or g.31042.CDS.187 or g.31042.CDS.1565) | -
L-alanyl-L-glutamine transport via ABC system | L-alanyl-L-glutamine [extracellular space] + ATP [cytosol] + Water [cytosol] -> ADP [cytosol] + L-alanyl-L-glutamine [cytosol] + proton [cytosol] + hydrogenphosphate [cytosol] | several | - | (g.31042.CDS.620 or g.31042.CDS.1180) or g.31042.CDS.1675 or g.31042.CDS.1281 or g.31042.CDS.12 or (g.31042.CDS.1687 or g.31042.CDS.187 or g.31042.CDS.1565) | -
L-alanyl-L-glutamate transport via ABC system | L-alanyl-L-glutamate [extracellular space] + ATP [cytosol] + Water [cytosol] -> ADP [cytosol] + L-alanyl-L-glutamate [cytosol] + proton [cytosol] + hydrogenphosphate [cytosol] | several | - | (g.31042.CDS.1180 or g.31042.CDS.620) or g.31042.CDS.1675 or g.31042.CDS.1281 or g.31042.CDS.12 or (g.31042.CDS.1565 or g.31042.CDS.187 or g.31042.CDS.1687) | -
L-alanylglycine transport via ABC system | L-alanylglycine [extracellular space] + ATP [cytosol] + Water [cytosol] -> ADP [cytosol] + L-alanylglycine [cytosol] + proton [cytosol] + hydrogenphosphate [cytosol] | several | - | (g.31042.CDS.620 or g.31042.CDS.1180) or g.31042.CDS.1675 or g.31042.CDS.1281 or g.31042.CDS.12 or (g.31042.CDS.1565 or g.31042.CDS.1687 or g.31042.CDS.187) | -
L-alanyl-L-histidine transport via ABC system | L-alanyl-L-histidine [extracellular space] + ATP [cytosol] + Water [cytosol] -> ADP [cytosol] + L-alanyl-L-histidine [cytosol] + proton [cytosol] + hydrogenphosphate [cytosol] | several | - | (g.31042.CDS.1180 or g.31042.CDS.620) or g.31042.CDS.1675 or g.31042.CDS.1281 or g.31042.CDS.12 or (g.31042.CDS.1687 or g.31042.CDS.187 or g.31042.CDS.1565) | -
L-alanyl-L-leucine transport via ABC system | L-alanyl-L-leucine [extracellular space] + ATP [cytosol] + Water [cytosol] -> ADP [cytosol] + L-alanyl-L-leucine [cytosol] + proton [cytosol] + hydrogenphosphate [cytosol] | several | - | (g.31042.CDS.620 or g.31042.CDS.1180) or g.31042.CDS.1675 or g.31042.CDS.1281 or g.31042.CDS.12 or (g.31042.CDS.187 or g.31042.CDS.1687 or g.31042.CDS.1565) | -
Transport of Alanine via Pat4 | L-alanine [extracellular space] <-> L-alanine [cytosol] | several | - | 1194526.3.328.peg or 1194526.3.459.peg or 1194526.3.1058.peg | -
L-alanyl-L-threonine transport via ABC system | L-alanyl-L-threonine [extracellular space] + ATP [cytosol] + Water [cytosol] -> ADP [cytosol] + L-alanyl-L-threonine [cytosol] + proton [cytosol] + hydrogenphosphate [cytosol] | several | - | (g.31042.CDS.1180 or g.31042.CDS.620) or g.31042.CDS.1675 or g.31042.CDS.1281 or g.31042.CDS.12 or (g.31042.CDS.1565 or g.31042.CDS.187 or g.31042.CDS.1687) | -
L-alanine transport in via proton symport | L-alanine [extracellular space] + proton [extracellular space] -> L-alanine [cytosol] + proton [cytosol] | several | - | g.31042.CDS.991 | -
Alanine-Sodium Symporter | L-alanine [extracellular space] + Sodium [extracellular space] -> L-alanine [cytosol] + Sodium [cytosol] | several | - | g.31042.CDS.998 | -
transport of D-Glucuronate 4-Hydroxyalprazolam Glucuronide | 4-Hydroxyalprazolam Glucuronide [extracellular space] -> 4-Hydroxyalprazolam Glucuronide [cytosol] | several | - | 1194526.3.2292_58.peg | -
beta-glucuronidase reaction product export 4-Hydroxyalprazolam | 4-Hydroxyalprazolam [cytosol] -> 4-Hydroxyalprazolam [extracellular space] | several | - | - | -
transport of D-Glucuronate Alpha-Hydroxyalprazolam Glucuronide | Alpha-Hydroxyalprazolam Glucuronide [extracellular space] -> Alpha-Hydroxyalprazolam Glucuronide [cytosol] | several | - | 1194526.3.2292_58.peg | -
beta-glucuronidase reaction product export Alpha-Hydroxyalprazolam | Alpha-Hydroxyalprazolam [cytosol] -> Alpha-Hydroxyalprazolam [extracellular space] | several | - | - | -
transport of D-Glucuronate Desmethylalfentanil Glucuronide (AM14 Glucuronide) | Desmethylalfentanil Glucuronide (AM14 Glucuronide) [extracellular space] -> Desmethylalfentanil Glucuronide (AM14 Glucuronide) [cytosol] | several | - | 1194526.3.2292_58.peg | -
beta-glucuronidase reaction product export Desmethylalfentanil (AM14) | Desmethylalfentanil (AM14) [cytosol] -> Desmethylalfentanil (AM14) [extracellular space] | several | - | - | -
beta-glucuronidase reaction product export AM1c (cyclosporine) | AM1c (cyclosporine) [cytosol] -> AM1c (cyclosporine) [extracellular space] | several | - | - | -
transport of D-Glucuronate AM1c-glucuronide (cyclosporine) | AM1c-glucuronide (cyclosporine) [extracellular space] -> AM1c-glucuronide (cyclosporine) [cytosol] | several | - | 1194526.3.2292_58.peg | -
transport of D-Glucuronate N-(4-Hydroxyphenyl)Propanamide Glucuronide (AM5 Glucuronide) | N-(4-Hydroxyphenyl)Propanamide Glucuronide (AM5 Glucuronide) [extracellular space] -> N-(4-Hydroxyphenyl)Propanamide Glucuronide (AM5 Glucuronide) [cytosol] | several | - | 1194526.3.2292_58.peg | -
beta-glucuronidase reaction product export N-(4-Hydroxyphenyl)Propanamide (AM5) | N-(4-Hydroxyphenyl)Propanamide (AM5) [cytosol] -> N-(4-Hydroxyphenyl)Propanamide (AM5) [extracellular space] | several | - | - | -
transport of D-Glucuronate Desmethylnoralfentanil Glucuronide (AM6 Glucuronide) | Desmethylnoralfentanil Glucuronide (AM6 Glucuronide) [extracellular space] -> Desmethylnoralfentanil Glucuronide (AM6 Glucuronide) [cytosol] | several | - | 1194526.3.2292_58.peg | -
beta-glucuronidase reaction product export Desmethylnoralfentanil (AM6) | Desmethylnoralfentanil (AM6) [cytosol] -> Desmethylnoralfentanil (AM6) [extracellular space] | several | - | - | -
transport of D-Glucuronate Carboxylamiodarone Glucuronide (M19) | Carboxylamiodarone Glucuronide (M19) [extracellular space] -> Carboxylamiodarone Glucuronide (M19) [cytosol] | several | - | 1194526.3.2292_58.peg | -
beta-glucuronidase reaction product export Carboxylamiodarone (M12) | Carboxylamiodarone (M12) [cytosol] -> Carboxylamiodarone (M12) [extracellular space] | several | - | - | -
transport of D-Glucuronate Amiodarone Glucuronide (M16) | Amiodarone Glucuronide (M16) [extracellular space] -> Amiodarone Glucuronide (M16) [cytosol] | several | - | 1194526.3.2292_58.peg | -
beta-glucuronidase reaction product export Amiodarone | Amiodarone [cytosol] -> Amiodarone [extracellular space] | several | - | - | -
transport of D-Glucuronate Amantadine M6 Glucuronide | Amantadine M6 Glucuronide [extracellular space] -> Amantadine M6 Glucuronide [cytosol] | several | - | 1194526.3.2292_58.peg | -
beta-glucuronidase reaction product export Oxidation Product Of M3 M6 | Oxidation Product Of M3 M6 [cytosol] -> Oxidation Product Of M3 M6 [extracellular space] | several | - | - | -
transport of D-Glucuronate 4-Aminobenzoylglycine Glucuronide | 4-Aminobenzoylglycine Glucuronide [extracellular space] -> 4-Aminobenzoylglycine Glucuronide [cytosol] | several | - | 1194526.3.2292_58.peg | -
beta-glucuronidase reaction product export 4-Aminobenzoylglycine | 4-Aminobenzoylglycine [cytosol] -> 4-Aminobenzoylglycine [extracellular space] | several | - | - | -
arbutin transport via PEP:Pyr PTS | Arbutin [extracellular space] + Phosphoenolpyruvate [cytosol] -> Arbutin 6-phosphate [cytosol] + Pyruvate [cytosol] | several | - | unknown genes and g.31042.CDS.1913 and g.31042.CDS.1237 and unknown gene | -
arsenobetaine transport in via ABC system | Arsenobetaine [extracellular space] + ATP [cytosol] + Water [cytosol] -> ADP [cytosol] + Arsenobetaine [cytosol] + proton [cytosol] + hydrogenphosphate [cytosol] | several | - | unknown gene and g.31042.CDS.1929 and unknown gene | -
arsenobetaine transport in via proton symport | Arsenobetaine [extracellular space] + proton [extracellular space] <-> Arsenobetaine [cytosol] + proton [cytosol] | several | - | g.31042.CDS.778 or g.31042.CDS.1441 | -
L-asparagine reversible transport via proton symport | L-asparagine [extracellular space] + proton [extracellular space] <-> L-asparagine [cytosol] + proton [cytosol] | several | - | - | -
arsenite transport via diffusion | arsenite [extracellular space] <-> arsenite [cytosol] | several | - | g.31042.CDS.2069 or g.31042.CDS.170 | -
Arsenate transport via permease | arsenate [extracellular space] <-> arsenate [cytosol] | several | - | g.31042.CDS.170 or g.31042.CDS.2069 | -
L-aspartate reversible transport via proton symport | L-aspartate [extracellular space] + proton [extracellular space] <-> L-aspartate [cytosol] + proton [cytosol] | several | - | - | -
beta-glucuronidase reaction product export atorvastatin-acid | atorvastatin-acid [cytosol] -> atorvastatin-acid [extracellular space] | several | - | - | -
transport of D-Glucuronate atorvastatin-acyl-glucuronide / G2 | atorvastatin-acyl-glucuronide / G2 [extracellular space] -> atorvastatin-acyl-glucuronide / G2 [cytosol] | several | - | 1194526.3.2292_58.peg | -
transport of D-Glucuronate atorvastatin-ether-glucuronide -G1 | atorvastatin-ether-glucuronide -G1 [extracellular space] -> atorvastatin-ether-glucuronide -G1 [cytosol] | several | - | 1194526.3.2292_58.peg | -
transport of D-Glucuronate atorvastatin-lactone-ether-glucuronide / G3 | atorvastatin-lactone-ether-glucuronide / G3 [extracellular space] -> atorvastatin-lactone-ether-glucuronide / G3 [cytosol] | several | - | 1194526.3.2292_58.peg | -
beta-glucuronidase reaction product export atorvastatin-lactone | atorvastatin-lactone [cytosol] -> atorvastatin-lactone [extracellular space] | several | - | - | -
transport of D-Glucuronate Bis-(P-Hydroxy-Phenyl)-Pyridyl-2-Methane Glucuronide | Bis-(P-Hydroxy-Phenyl)-Pyridyl-2-Methane Glucuronide [extracellular space] -> Bis-(P-Hydroxy-Phenyl)-Pyridyl-2-Methane Glucuronide [cytosol] | several | - | 1194526.3.2292_58.peg | -
beta-glucuronidase reaction product export (Bis-(P-Hydroxyphenyl)-Pyridyl-2-Methane | (Bis-(P-Hydroxyphenyl)-Pyridyl-2-Methane [cytosol] -> (Bis-(P-Hydroxyphenyl)-Pyridyl-2-Methane [extracellular space] | several | - | - | -
beta-glucuronidase reaction product export BILR 355 | BILR 355 [cytosol] -> BILR 355 [extracellular space] | several | - | - | -
transport of D-Glucuronate BILR M10 | BILR M10 [extracellular space] -> BILR M10 [cytosol] | several | - | 1194526.3.2292_58.peg | -
transport of D-Glucuronate BILR M12 | BILR M12 [extracellular space] -> BILR M12 [cytosol] | several | - | 1194526.3.2292_58.peg | -
beta-glucuronidase reaction product export BILR M14 | BILR M14 [cytosol] -> BILR M14 [extracellular space] | several | - | - | -
transport of D-Glucuronate BILR M15 | BILR M15 [extracellular space] -> BILR M15 [cytosol] | several | - | 1194526.3.2292_58.peg | -
transport of D-Glucuronate BILR M16 | BILR M16 [extracellular space] -> BILR M16 [cytosol] | several | - | 1194526.3.2292_58.peg | -
beta-glucuronidase reaction product export BILR M7 | BILR M7 [cytosol] -> BILR M7 [extracellular space] | several | - | - | -
transport of D-Glucuronate Bosentan Glucuronide | Bosentan Glucuronide [extracellular space] -> Bosentan Glucuronide [cytosol] | several | - | 1194526.3.2292_58.peg | -
beta-glucuronidase reaction product export Bosentan | Bosentan [cytosol] -> Bosentan [extracellular space] | several | - | - | -
Biotin transport via ABC system | ATP [cytosol] + Biotin [extracellular space] + Water [cytosol] -> ADP [cytosol] + Biotin [cytosol] + proton [cytosol] + hydrogenphosphate [cytosol] | several | - | 1194526.3.631_16.peg | -
Benzamide transport via proton symport | Benzamide [extracellular space] + proton [extracellular space] <-> Benzamide [cytosol] + proton [cytosol] | several | - | - | -
transport of D-Glucuronate Benzoic acid glucuronide | Benzoic Acid Glucuronide [extracellular space] -> Benzoic Acid Glucuronide [cytosol] | several | - | 1194526.3.2292_58.peg | -
beta-glucuronidase reaction product export Benzoate | benzoate [cytosol] -> benzoate [extracellular space] | several | - | - | -
Transport of D-Glucuronate (in),S-carboxy ibuprofen glucuronide | S-carboxy ibuprofen glucuronide [extracellular space] -> S-carboxy ibuprofen glucuronide [cytosol] | several | - | 1194526.3.2292_58.peg | -
beta-glucuronidase reaction product export,S-carboxy ibuprofen | S-carboxy ibuprofen [cytosol] -> S-carboxy ibuprofen [extracellular space] | several | - | - | -
Calcium transport via proton antiport, irreversible | calcium(2+) [extracellular space] + proton [cytosol] -> calcium(2+) [cytosol] + proton [extracellular space] | several | - | - | -
transport of D-Glucuronate Carbamazepine Glucuronide | Carbamazepine Glucuronide [extracellular space] -> Carbamazepine Glucuronide [cytosol] | several | - | 1194526.3.2292_58.peg | -
beta-glucuronidase reaction product export Carbamazepine | Carbamazepine [cytosol] -> Carbamazepine [extracellular space] | several | - | - | -
cadmium transport out via ABC system | ATP [cytosol] + Cadmium [cytosol] + Water [cytosol] -> ADP [cytosol] + Cadmium [extracellular space] + proton [cytosol] + hydrogenphosphate [cytosol] | several | 3.6.3.3, 3.6.3.46 | g.31042.CDS.2049 or g.31042.CDS.2278 | -
cadmium transport out via antiport, reversible | Cadmium [cytosol] + proton [extracellular space] + potassium [extracellular space] <-> Cadmium [extracellular space] + proton [cytosol] + potassium [cytosol] | several | - | g.31042.CDS.2315 | -
potassium transport via uniport reversible (facilitated diffusion) | potassium [extracellular space] <-> potassium [cytosol] | several | - | - | -
potassium proton antiporter irreversible | proton [extracellular space] + potassium [cytosol] -> proton [cytosol] + potassium [extracellular space] | several | - | g.31042.CDS.1513 or g.31042.CDS.1427 | -
Zinc transport out via antiport | proton [extracellular space] + potassium [extracellular space] + Zinc [cytosol] <-> proton [cytosol] + potassium [cytosol] + Zinc [extracellular space] | several | - | g.31042.CDS.2315 | -
zinc transport via ABC system | ATP [cytosol] + Water [cytosol] + Zinc [extracellular space] -> ADP [cytosol] + proton [cytosol] + hydrogenphosphate [cytosol] + Zinc [cytosol] | several | 3.6.3.5 | g.31042.CDS.671 and g.31042.CDS.1295 and g.31042.CDS.1184 | -
transport of D-Glucuronate CD6168 Glucuronide | CD6168 Glucuronide [extracellular space] -> CD6168 Glucuronide [cytosol] | several | - | 1194526.3.2292_58.peg | -
beta-glucuronidase reaction product export CD6168 | CD6168 [cytosol] -> CD6168 [extracellular space] | several | - | - | -
L-cysteinylglycine transport via ABC system | ATP [cytosol] + L-cysteinylglycine [extracellular space] + Water [cytosol] -> ADP [cytosol] + L-cysteinylglycine [cytosol] + proton [cytosol] + hydrogenphosphate [cytosol] | several | - | (g.31042.CDS.1180 or g.31042.CDS.620) or g.31042.CDS.1675 or g.31042.CDS.1281 or g.31042.CDS.12 or (g.31042.CDS.1565 or g.31042.CDS.187 or g.31042.CDS.1687) | -
transport of D-Glucuronate Chloramphenicol 3-Glucuronide | Chloramphenicol 3-Glucuronide [extracellular space] -> Chloramphenicol 3-Glucuronide [cytosol] | several | - | 1194526.3.2292_58.peg | -
choline transport via ABC system | ATP [cytosol] + Choline [extracellular space] + Water [cytosol] -> ADP [cytosol] + Choline [cytosol] + proton [cytosol] + hydrogenphosphate [cytosol] | several | - | g.31042.CDS.317 and g.31042.CDS.601 and g.31042.CDS.421 and g.31042.CDS.325 | -
choline transport via proton symport, reversible | Choline [extracellular space] + proton [extracellular space] <-> Choline [cytosol] + proton [cytosol] | several | - | g.31042.CDS.303 | -
Choline ABC transport | ATP [cytosol] + Choline sulfate [extracellular space] + Water [cytosol] -> ADP [cytosol] + Choline sulfate [cytosol] + proton [cytosol] + hydrogenphosphate [cytosol] | several | - | g.31042.CDS.317 and g.31042.CDS.601 and g.31042.CDS.421 and g.31042.CDS.325 | -
citrate-Mg transport in via proton symport | Citrate-Mg [extracellular space] + proton [extracellular space] -> Citrate-Mg [cytosol] + proton [cytosol] | several | - | g.31042.CDS.216 | -
transport of D-Glucuronate Carboxycelecoxib Glucuronide | Carboxycelecoxib Glucuronide [extracellular space] -> Carboxycelecoxib Glucuronide [cytosol] | several | - | 1194526.3.2292_58.peg | -
beta-glucuronidase reaction product export Carboxycelecoxib | Carboxycelecoxib [cytosol] -> Carboxycelecoxib [extracellular space] | several | - | - | -
transport of D-Glucuronate Celecoxib Glucuronide | Celecoxib Glucuronide [extracellular space] -> Celecoxib Glucuronide [cytosol] | several | - | 1194526.3.2292_58.peg | -
beta-glucuronidase reaction product export Celecoxib | Celecoxib [cytosol] -> Celecoxib [extracellular space] | several | - | - | -
beta-glucuronidase reaction product export Clopidogrel Carboxylic Acid | Clopidogrel Carboxylic Acid [cytosol] -> Clopidogrel Carboxylic Acid [extracellular space] | several | - | - | -
transport of D-Glucuronate Clopidogrel Acyl-Beta-D-Glucuronide | Clopidogrel Acyl-Beta-D-Glucuronide [extracellular space] -> Clopidogrel Acyl-Beta-D-Glucuronide [cytosol] | several | - | 1194526.3.2292_58.peg | -
CO2 Transporter via Diffusion | Carbon dioxide [extracellular space] <-> Carbon dioxide [cytosol] | several | - | - | -
cobalt transport in/out via permease (no H+) | Co2+ [cytosol] <-> Co2+ [extracellular space] | several | - | g.31042.CDS.659 or g.31042.CDS.373 | -
L-carnitine transport via ABC system | ATP [cytosol] + L-Carnitine [extracellular space] + Water [cytosol] -> ADP [cytosol] + L-Carnitine [cytosol] + proton [cytosol] + hydrogenphosphate [cytosol] | several | - | g.31042.CDS.601 and g.31042.CDS.317 and g.31042.CDS.325 and g.31042.CDS.421 | -
beta-glucuronidase reaction product export cerivastatin-M1 | cerivastatin-M1 [cytosol] -> cerivastatin-M1 [extracellular space] | several | - | - | -
beta-glucuronidase reaction product export cerivastatin-M23 | cerivastatin-M23 [cytosol] -> cerivastatin-M23 [extracellular space] | several | - | - | -
Crotono-betaine ABC transport | ATP [cytosol] + crotonobetaine [extracellular space] + Water [cytosol] -> ADP [cytosol] + crotonobetaine [cytosol] + proton [cytosol] + hydrogenphosphate [cytosol] | several | - | unknown gene and g.31042.CDS.1929 and unknown gene | -
transport of D-Glucuronate cerivastatin-M1-glucuronide | cerivastatin-M1-glucuronide [extracellular space] -> cerivastatin-M1-glucuronide [cytosol] | several | - | 1194526.3.2292_58.peg | -
transport of D-Glucuronate cerivastatin-M23-glucuronide | cerivastatin-M23-glucuronide [extracellular space] -> cerivastatin-M23-glucuronide [cytosol] | several | - | 1194526.3.2292_58.peg | -
L-cysteine transport via ABC system | ATP [cytosol] + L-cysteine [extracellular space] + Water [cytosol] -> ADP [cytosol] + L-cysteine [cytosol] + proton [cytosol] + hydrogenphosphate [cytosol] | several | 3.6.3.21 | 1194526.3.474_19.peg | -
Cytidine Transport in via Proton Symport, Reversible | Cytidine [extracellular space] + proton [extracellular space] <-> Cytidine [cytosol] + proton [cytosol] | several | - | g.31042.CDS.2274 | -
transport of D-Glucuronate Deaminated Amiodarone Glucuronide (M14) | Deaminated Amiodarone Glucuronide (M14) [extracellular space] -> Deaminated Amiodarone Glucuronide (M14) [cytosol] | several | - | 1194526.3.2292_58.peg | -